Nucleotide Salvage Pathway in an organism or community that the file does not name
Subsystem of carveme_model (segrelab/GEM-hot1a3), a genome-scale metabolic model of an organism or community that the file does not name. It holds 50 reactions and 14 genes.
The model file names no subsystems; reactions are grouped by the subsystem or pathway that their identifiers have in BiGG, VMH, KEGG or MetaCyc, so a group may be only a fragment of its pathway.

1. Adentylate kinase (GTP), EC 2.7.4.10, 2.7.4.4
   AMP + GTP ⇌ ADP + GDP  (cytosol)
   Rhea 29863, 29864; MetaNetX MNXR95452

2. ATP amine hydrolysis (spontaneous), EC 3.5.4.17, 3.5.4.18
   ATP + H2O + H+ → ITP + Ammonium  (cytosol)
   Genes: none (spontaneous)
   Rhea 13037, 13038; KEGG R00088; MetaNetX MNXR96130

3. Adentylate kinase (ITP)
   AMP + ITP ⇌ ADP + IDP  (cytosol)
   Rhea 29867, 29868; MetaNetX MNXR95453

4. Cytidylate kinase (CMP), EC 2.7.4.14, 2.7.4.25
   ATP + CMP ⇌ ADP + CDP  (cytosol)
   Genes: WP_014976668.1
   Rhea 11600, 11601; KEGG R00512; MetaNetX MNXR97047

5. Ribonucleoside-diphosphate reductase (CDP), EC 1.17.4.1
   CDP + Reduced thioredoxin → DCDP + H2O + Oxidized thioredoxin  (cytosol)
   Genes: WP_012517074.1 or WP_014949648.1 or (WP_012517074.1 and WP_014949648.1)
   KEGG R02024; MetaNetX MNXR104064

6. Cytidylate kinase (dCMP), EC 2.7.4.13, 2.7.4.14, 2.7.4.25
   ATP + DCMP ⇌ ADP + DCDP  (cytosol)
   Genes: WP_014976668.1
   Rhea 25094, 25095; KEGG R01665; MetaNetX MNXR97053

7. Nucleoside-diphosphate kinase (ATP:dCDP), EC 2.7.4.6
   ATP + DCDP ⇌ ADP + DCTP  (cytosol)
   Rhea 27678, 27679; KEGG R02326; MetaNetX MNXR101939

8. Nucleoside triphosphate pyrophosphorylase (dctp), EC 3.6.1.12, 3.6.1.65, 3.6.1.9
   DCTP + H2O → DCMP + H+ + Diphosphate  (cytosol)
   Genes: WP_061439577.1
   Rhea 22636, 22637; KEGG R01668; MetaNetX MNXR97203

9. 5'-nucleotidase (dCMP), EC 3.1.3.5, 3.1.3.89
   DCMP + H2O → Deoxycytidine + Phosphate  (cytosol)
   Genes: WP_012519109.1
   Rhea 29363, 29364; KEGG R01664; MetaNetX MNXR102033

10. Ribonucleoside-diphosphate reductase (CDP) (glutaredoxin)
   CDP + Glutaredoxin (reduced) → DCDP + Glutaredoxin (oxidized) + H2O  (cytosol)
   Genes: WP_014948765.1
   MetaNetX MNXR104065

11. Nucleoside-diphosphate kinase (ATP:UDP), EC 2.7.4.6
   ATP + UDP ⇌ ADP + UTP  (cytosol)
   Rhea 25098, 25099; KEGG R00156; MetaNetX MNXR101935

12. Nucleoside triphosphate pyrophosphorylase (utp), EC 3.6.1.8, 3.6.1.9
   H2O + UTP → H+ + Diphosphate + UMP  (cytosol)
   Genes: WP_061439577.1
   Rhea 29395, 29396; KEGG R00662; MetaNetX MNXR102055

13. UMP kinase, EC 2.7.4.14, 2.7.4.22, 2.7.4.4
   ATP + UMP ⇌ ADP + UDP  (cytosol)
   Genes: WP_014976668.1
   Rhea 24400, 24401; KEGG R00158; MetaNetX MNXR105118

14. Ribonucleoside-triphosphate reductase (UTP) (flavodoxin)
   Flavodoxin (reduced) - obsolete + UTP → DUTP + Flavodoxin (oxidized) - obsolete + H2O  (cytosol)
   Genes: WP_014950744.1
   MetaNetX MNXR104080

15. Nucleoside-diphosphate kinase (ATP:dUDP), EC 2.7.4.6
   ATP + DUDP ⇌ ADP + DUTP  (cytosol)
   Rhea 28582, 28583; KEGG R02331; MetaNetX MNXR101938

16. Nicotinate-nucleotide adenylyltransferase, EC 2.7.7.1, 2.7.7.18
   ATP + H+ + Nicotinate D-ribonucleotide ⇌ Deamino-NAD+ + Diphosphate  (cytosol)
   Genes: WP_232376010.1
   Rhea 22860, 22861; KEGG R03005; MetaNetX MNXR101978

17. 5'-nucleotidase (dIMP)
   DIMP C10H12N4O7P + H2O → Deoxyinosine + Phosphate  (cytosol)
   Genes: WP_012519109.1
   Rhea 29383, 29384; MetaNetX MNXR102031

18. 5'-nucleotidase (AMP), EC 3.1.3.5
   AMP + H2O → Adenosine + Phosphate  (cytosol)
   Rhea 29375, 29376; KEGG R00183; MetaNetX MNXR102037

19. Adenosine deaminase, EC 3.5.4.4
   Adenosine + H2O + H+ → Inosine + Ammonium  (cytosol)
   Genes: WP_061486346.1
   Rhea 24408, 24409; KEGG R01560; MetaNetX MNXR95432

20. Insosine kinase, EC 2.7.1.73
   ATP + Inosine → ADP + H+ + IMP  (cytosol)
   Rhea 21140, 21141; KEGG R01131; MetaNetX MNXR100845

21. Nucleoside triphosphate pyrophosphorylase (gtp), EC 3.6.1.-, 3.6.1.8, 3.6.1.9
   GTP + H2O → GMP + H+ + Diphosphate  (cytosol)
   Genes: WP_061439577.1 or WP_061486402.1
   Rhea 29391, 29392; KEGG R00426; MetaNetX MNXR102052

22. Guanylate kinase (GMP:ATP), EC 2.7.4.8
   ATP + GMP ⇌ ADP + GDP  (cytosol)
   Genes: WP_061438956.1
   Rhea 20780, 20781; KEGG R00332; MetaNetX MNXR100144

23. Nucleoside triphosphate pyrophosphorylase (ctp), EC 3.6.1.65, 3.6.1.8, 3.6.1.9
   CTP + H2O → CMP + H+ + Diphosphate  (cytosol)
   Genes: WP_061439577.1
   Rhea 27762, 27763; KEGG R00515; MetaNetX MNXR102053

24. Nucleoside triphosphate pyrophosphorylase (atp), EC 3.6.1.8, 3.6.1.9
   ATP + H2O → AMP + H+ + Diphosphate  (cytosol)
   Genes: WP_061439577.1
   Rhea 14245, 14246; KEGG R00087; MetaNetX MNXR102054

25. Ribonucleoside-diphosphate reductase (ADP), EC 1.17.4.1
   ADP + Reduced thioredoxin → DADP + H2O + Oxidized thioredoxin  (cytosol)
   Genes: WP_012517074.1 or WP_014949648.1 or (WP_012517074.1 and WP_014949648.1)
   KEGG R02017; MetaNetX MNXR104060

26. Nucleoside-diphosphate kinase (ATP:dADP), EC 2.7.4.6
   ATP + DADP ⇌ ADP + DATP  (cytosol)
   Rhea 27674, 27675; KEGG R01137; MetaNetX MNXR101940

27. Nucleoside triphosphate pyrophosphorylase (datp), EC 3.6.1.19, 3.6.1.9
   DATP + H2O → DAMP + H+ + Diphosphate  (cytosol)
   Genes: WP_061439577.1 or WP_061485244.1
   Rhea 28334, 28335; MetaNetX MNXR97173

28. 5'-nucleotidase (dAMP), EC 3.1.3.5, 3.1.3.89
   DAMP + H2O → Deoxyadenosine + Phosphate  (cytosol)
   Genes: WP_012519109.1
   Rhea 29371, 29372; KEGG R02088; MetaNetX MNXR102036

29. Deoxyadenosine deaminase, EC 3.5.4.4
   Deoxyadenosine + H2O + H+ → Deoxyinosine + Ammonium  (cytosol)
   Genes: WP_061486346.1
   Rhea 28190, 28191; KEGG R02556; MetaNetX MNXR97076

30. Ribonucleoside-diphosphate reductase (ADP) (glutaredoxin)
   ADP + Glutaredoxin (reduced) → DADP + Glutaredoxin (oxidized) + H2O  (cytosol)
   Genes: WP_014948765.1
   MetaNetX MNXR104061

31. Ribonucleoside-diphosphate reductase (GDP), EC 1.17.4.1
   GDP + Reduced thioredoxin → DGDP + H2O + Oxidized thioredoxin  (cytosol)
   Genes: WP_012517074.1 or WP_014949648.1 or (WP_012517074.1 and WP_014949648.1)
   KEGG R02019; MetaNetX MNXR104062

32. Deoxyguanylate kinase (dGMP:ATP), EC 2.7.4.12, 2.7.4.13, 2.7.4.8
   ATP + DGMP ⇌ ADP + DGDP  (cytosol)
   Genes: WP_061438956.1
   Rhea 12697, 12698; KEGG R02090; MetaNetX MNXR97320

33. Nucleoside-diphosphate kinase (ATP:dGDP), EC 2.7.4.6
   ATP + DGDP ⇌ ADP + DGTP  (cytosol)
   Rhea 27690, 27691; KEGG R01857; MetaNetX MNXR96118

34. Nucleoside triphosphate pyrophosphorylase (dgtp), EC 3.6.1.-, 3.6.1.19, 3.6.1.9
   DGTP + H2O → DGMP + H+ + Diphosphate  (cytosol)
   Genes: WP_061439577.1 or WP_061486402.1
   Rhea 28362, 28363; KEGG R01855; MetaNetX MNXR102049

35. 5'-nucleotidase (dGMP), EC 3.1.3.5, 3.1.3.89
   DGMP + H2O → Deoxyguanosine + Phosphate  (cytosol)
   Genes: WP_012519109.1
   Rhea 29379, 29380; KEGG R01968; MetaNetX MNXR102038

36. Ribonucleoside-diphosphate reductase (GDP) (glutaredoxin)
   GDP + Glutaredoxin (reduced) → DGDP + Glutaredoxin (oxidized) + H2O  (cytosol)
   Genes: WP_014948765.1
   MetaNetX MNXR104063

37. Ribonucleoside-diphosphate reductase (UDP), EC 1.17.4.1
   Reduced thioredoxin + UDP → DUDP + H2O + Oxidized thioredoxin  (cytosol)
   Genes: WP_012517074.1 or WP_014949648.1 or (WP_012517074.1 and WP_014949648.1)
   KEGG R02018; MetaNetX MNXR104066

38. Ribonucleoside-diphosphate reductase (UDP) (glutaredoxin)
   Glutaredoxin (reduced) + UDP → DUDP + Glutaredoxin (oxidized) + H2O  (cytosol)
   Genes: WP_014948765.1
   MetaNetX MNXR104067

39. Ribonucleoside-triphosphate reductase (ATP) (flavodoxin)
   ATP + Flavodoxin (reduced) - obsolete → DATP + Flavodoxin (oxidized) - obsolete + H2O  (cytosol)
   Genes: WP_014950744.1
   MetaNetX MNXR104071

40. Ribonucleoside-triphosphate reductase (GTP) (flavodoxin)
   Flavodoxin (reduced) - obsolete + GTP → DGTP + Flavodoxin (oxidized) - obsolete + H2O  (cytosol)
   Genes: WP_014950744.1
   MetaNetX MNXR104074

41. Ribonucleoside-triphosphate reductase (CTP) (flavodoxin)
   CTP + Flavodoxin (reduced) - obsolete → DCTP + Flavodoxin (oxidized) - obsolete + H2O  (cytosol)
   Genes: WP_014950744.1
   MetaNetX MNXR104077

42. DTMP kinase, EC 2.7.4.12, 2.7.4.13, 2.7.4.9
   ATP + DTMP ⇌ ADP + DTDP  (cytosol)
   Rhea 13517, 13518; KEGG R02094; MetaNetX MNXR97804

43. Nucleoside-diphosphate kinase (ATP:dTDP), EC 2.7.4.6
   ATP + DTDP ⇌ ADP + DTTP  (cytosol)
   Rhea 27682, 27683; KEGG R02093; MetaNetX MNXR101937

44. Nucleoside triphosphate pyrophosphorylase (dttp), EC 3.6.1.19, 3.6.1.9
   DTTP + H2O → DTMP + H+ + Diphosphate  (cytosol)
   Genes: WP_061439577.1
   Rhea 28534, 28535; KEGG R11323; MetaNetX MNXR97809

45. 5'-nucleotidase (dTMP), EC 3.1.3.35, 3.1.3.5, 3.1.3.89
   DTMP + H2O → Phosphate + Thymidine  (cytosol)
   Genes: WP_012519109.1
   Rhea 11080, 11081; KEGG R01569; MetaNetX MNXR102035

46. Thymidine kinase (ATP:thymidine), EC 2.7.1.145, 2.7.1.21
   ATP + Thymidine → ADP + DTMP + H+  (cytosol)
   Genes: WP_014950261.1
   Rhea 19129, 19130; KEGG R01567; MetaNetX MNXR104885

47. Deoxyuridine kinase (ATP:Deoxyuridine), EC 2.7.1.145, 2.7.1.21
   ATP + Deoxyuridine → ADP + DUMP + H+  (cytosol)
   Genes: WP_014950261.1
   Rhea 28206, 28207; KEGG R02099; MetaNetX MNXR97817

48. 5'-nucleotidase (dUMP), EC 3.1.3.5, 3.1.3.89
   DUMP + H2O → Deoxyuridine + Phosphate  (cytosol)
   Genes: WP_012519109.1
   Rhea 29355, 29356; KEGG R02102; MetaNetX MNXR102028

49. Deoxyuridine phosphorylase, EC 2.4.2.1, 2.4.2.2, 2.4.2.3, 2.4.2.4
   Deoxyuridine + Phosphate ⇌ 2-Deoxy-D-ribose 1-phosphate + Uracil  (cytosol)
   Rhea 22824, 22825; KEGG R02484; MetaNetX MNXR97818

50. Uracil phosphoribosyltransferase, EC 2.4.2.9
   5-Phospho-alpha-D-ribose 1-diphosphate + Uracil → Diphosphate + UMP  (cytosol)
   Genes: WP_014950265.1
   Rhea 13017, 13018; KEGG R00966; MetaNetX MNXR105142